One subsystem of AGORA 1.03 Enterococcus faecalis TX0104, a genome-scale metabolic model of Enterococcus faecalis TX0104: 11 reactions and 9 genes.

- ATP + Nicotinamide adenine dinucleotide → ADP + proton + Nicotinamide adenine dinucleotide phosphate in the cytosol. NAD Kinase (EC 2.7.1.23), encoded by 491074.3.peg.721.
- dTTP + Nicotinamide adenine dinucleotide → dTDP + proton + Nicotinamide adenine dinucleotide phosphate in the cytosol. NAD kinase (dTTP) (EC 2.7.1.23), encoded by 491074.3.peg.721.
- Hydrogen peroxide + proton + Nicotinamide adenine dinucleotide - reduced → 2 Water + Nicotinamide adenine dinucleotide in the cytosol. NADH peroxidase, encoded by 491074.3.peg.1634.
- hydrogenphosphate + N-Ribosylnicotinamide ⇌ proton + Nicotinamide + alpha-D-Ribose 1-phosphate in the cytosol. Purine-Nucleoside Phosphorylase (EC 2.4.2, 2.4.2.1), encoded by 491074.3.peg.2821 and 491074.3.peg.2822.
- Water + Nicotinamide → Nicotinate + Ammonium in the cytosol. nicotinamidase (EC 3.5.1.19), encoded by 491074.3.peg.1744.
- proton + Nicotinate + 5-Phospho-alpha-D-ribose 1-diphosphate → Nicotinate D-ribonucleotide + Diphosphate in the cytosol. NAPRTase (EC 2.4.2.11), encoded by 491074.3.peg.816.
- ATP + proton + Nicotinate D-ribonucleotide → Deamino-NAD+ + Diphosphate in the cytosol. Nicotinate-Nucleotide Adenylyltransferase (EC 2.7.7.1, 2.7.7.18), encoded by 491074.3.peg.710.
- ATP + Deamino-NAD+ + Ammonium → AMP + proton + Nicotinamide adenine dinucleotide + Diphosphate in the cytosol. NAD synthase (nh3) (EC 6.3.1.5, 6.3.5.1), encoded by 491074.3.peg.817.
- ATP + Deamino-NAD+ + L-glutamine + Water → AMP + L-glutamate(1-) + proton + Nicotinamide adenine dinucleotide + Diphosphate in the cytosol. NAD Synthase (Glutamine-Hydrolysing) (EC 6.3.5.1), no gene assigned.
- Water + Nicotinate D-ribonucleotide → Nicotinate D-ribonucleoside + hydrogenphosphate in the cytosol. Nicotinate D-Ribonucleotide Phosphohydrolase (EC 3.1.3.-, 3.1.3.5), encoded by 491074.3.peg.2144.
- proton + Nicotinate + alpha-D-Ribose 1-phosphate ⇌ Nicotinate D-ribonucleoside + hydrogenphosphate in the cytosol. nucleotide phosphatase (EC 2.4.2.1), encoded by 491074.3.peg.2821 and 491074.3.peg.2822.

Genes: 491074.3.peg.721, 491074.3.peg.817, 491074.3.peg.816, 491074.3.peg.1744, 491074.3.peg.710, 491074.3.peg.2821, 491074.3.peg.2822, 491074.3.peg.1634, 491074.3.peg.2144

Subsystem: NAD metabolism